A KEGG organism pathway
Organism: Providencia hangzhouensis (Prokaryotes > Bacteria > Enterobacteria > Providencia) (part 2 of 8)
The steps and any description are KEGG's general ones. This genome's genes are matched to them by orthology.

[Reaction sequence 7]
Alternative to steps 2-3: (S)-2-Acetolactate => (R)-2,3-Dihydroxy-3-methylbutanoate. (R)-2,3-Dihydroxy-3-methylbutanoate + NADP+ <=> (S)-2-Acetolactate + NADPH + H+ (R04439, EC 1.1.1.86). Catalysed by ketol-acid reductoisomerase: ilvC.
(4) (R)-2,3-Dihydroxy-3-methylbutanoate <=> 3-Methyl-2-oxobutanoic acid. (R)-2,3-Dihydroxy-3-methylbutanoate <=> 3-Methyl-2-oxobutanoic acid + H2O (R04441, EC 4.2.1.9). Catalysed by dihydroxy-acid dehydratase: ilvD (PZ638_19660).
(5) 3-Methyl-2-oxobutanoic acid <=> L-Valine. L-Valine + 2-Oxoglutarate <=> 3-Methyl-2-oxobutanoic acid + L-Glutamate (R01214, EC 2.6.1.42). Catalysed by branched-chain amino acid aminotransferase: PZ638_19665.
(6) New starting compound: 2-Oxobutanoate <=> (S)-2-Aceto-2-hydroxybutanoate. Pyruvate + 2-Oxobutanoate <=> (S)-2-Aceto-2-hydroxybutanoate + CO2 (R08648, EC 2.2.1.6). Catalysed by acetolactate synthase I/II/III large subunit: ilvB, ilvI, PZ638_16620, ilvG; acetolactate synthase I/III small subunit: ilvN; acetolactate synthase II small subunit: ilvM.
(7) (S)-2-Aceto-2-hydroxybutanoate <=> (R)-3-Hydroxy-3-methyl-2-oxopentanoate (R05069, EC 1.1.1.86). Catalysed by ketol-acid reductoisomerase: ilvC.
(8) (R)-3-Hydroxy-3-methyl-2-oxopentanoate => (R)-2,3-Dihydroxy-3-methylpentanoate. (R)-2,3-Dihydroxy-3-methylpentanoate + NADP+ <=> (R)-3-Hydroxy-3-methyl-2-oxopentanoate + NADPH + H+ (R05068, EC 1.1.1.86). Catalysed by ketol-acid reductoisomerase: ilvC.
(9) (R)-2,3-Dihydroxy-3-methylpentanoate <=> (S)-3-Methyl-2-oxopentanoic acid. (R)-2,3-Dihydroxy-3-methylpentanoate <=> (S)-3-Methyl-2-oxopentanoic acid + H2O (R05070, EC 4.2.1.9). Catalysed by dihydroxy-acid dehydratase: ilvD.
(10) (S)-3-Methyl-2-oxopentanoic acid <=> L-Isoleucine. L-Isoleucine + 2-Oxoglutarate <=> (S)-3-Methyl-2-oxopentanoic acid + L-Glutamate (R02199, EC 2.6.1.42). Catalysed by branched-chain amino acid aminotransferase: PZ638_19665.

[Reaction sequence 8]
(1) L-Glutamate <=> L-Glutamyl-tRNA(Glu). tRNA(Glu) + L-Glutamate + ATP <=> L-Glutamyl-tRNA(Glu) + Diphosphate + AMP (R05578, EC 6.1.1.17). Catalysed by glutamyl-tRNA synthetase: gltX (PZ638_07745).
(2) L-Glutamyl-tRNA(Glu) <=> (S)-4-Amino-5-oxopentanoate. L-Glutamyl-tRNA(Glu) + NADPH + H+ <=> (S)-4-Amino-5-oxopentanoate + tRNA(Glu) + NADP+ (R04109, EC 1.2.1.70). Catalysed by glutamyl-tRNA reductase: hemA (PZ638_11720).
(3) (S)-4-Amino-5-oxopentanoate <=> 5-Aminolevulinate. 5-Aminolevulinate <=> (S)-4-Amino-5-oxopentanoate (R02272, EC 5.4.3.8). Catalysed by glutamate-1-semialdehyde 2,1-aminomutase: hemL (PZ638_05085).
(4) 5-Aminolevulinate <=> Porphobilinogen. 2 5-Aminolevulinate <=> Porphobilinogen + 2 H2O (R00036, EC 4.2.1.24). Catalysed by porphobilinogen synthase: hemB (PZ638_10415).
(5) Porphobilinogen <=> Hydroxymethylbilane. 4 Porphobilinogen + H2O <=> Hydroxymethylbilane + 4 Ammonia (R00084, EC 2.5.1.61). Catalysed by hydroxymethylbilane synthase: hemC (PZ638_19505).
(6) Hydroxymethylbilane <=> Uroporphyrinogen III. Hydroxymethylbilane <=> Uroporphyrinogen III + H2O (R03165, EC 4.2.1.75). Catalysed by uroporphyrinogen-III synthase: PZ638_19510.
(7) Uroporphyrinogen III <=> Coproporphyrinogen III. Uroporphyrinogen III <=> Coproporphyrinogen III + 4 CO2 (R03197, EC 4.1.1.37). Catalysed by uroporphyrinogen decarboxylase: hemE (PZ638_01850).
(8) Coproporphyrinogen III <=> Protoporphyrinogen IX. Coproporphyrinogen III + Oxygen <=> Protoporphyrinogen IX + 2 CO2 + 2 H2O (R03220, EC 1.3.3.3). Catalysed by coproporphyrinogen III oxidase: hemF (PZ638_07635). Alternatively: Coproporphyrinogen III + 2 S-Adenosyl-L-methionine <=> Protoporphyrinogen IX + 2 CO2 + 2 L-Methionine + 2 5'-Deoxyadenosine (R06895, EC 1.3.98.3). Catalysed by oxygen-independent coproporphyrinogen III oxidase: hemN (PZ638_01080).
(9) Protoporphyrinogen IX <=> Protoporphyrin. Protoporphyrinogen IX + 3 Quinone <=> Protoporphyrin + 3 Hydroquinone (R09489, EC 1.3.5.3). Catalysed by menaquinone-dependent protoporphyrinogen oxidase: hemG (PZ638_02790).
(10) Protoporphyrin <=> Heme. Protoporphyrin + Fe2+ <=> Heme + 2 H+ (R00310, EC 4.98.1.1). Catalysed by protoporphyrin/coproporphyrin ferrochelatase: hemH (PZ638_05225).

[Reaction sequence 9]
(1) 5-Phospho-alpha-D-ribose 1-diphosphate <=> 1-(5-Phospho-D-ribosyl)-ATP. 1-(5-Phospho-D-ribosyl)-ATP + Diphosphate <=> ATP + 5-Phospho-alpha-D-ribose 1-diphosphate (R01071, EC 2.4.2.17). Catalysed by ATP phosphoribosyltransferase: hisG (PZ638_14640).
(2) 1-(5-Phospho-D-ribosyl)-ATP <=> Phosphoribosyl-AMP. 1-(5-Phospho-D-ribosyl)-ATP + H2O <=> Phosphoribosyl-AMP + Diphosphate (R04035, EC 3.6.1.31). Catalysed by phosphoribosyl-AMP cyclohydrolase / phosphoribosyl-ATP pyrophosphohydrolase: hisIE (PZ638_14675).
(3) Phosphoribosyl-AMP <=> 5-(5-Phospho-D-ribosylaminoformimino)-1-(5-phosphoribosyl)-imidazole-4-carboxamide. Phosphoribosyl-AMP + H2O <=> 5-(5-Phospho-D-ribosylaminoformimino)-1-(5-phosphoribosyl)-imidazole-4-carboxamide (R04037, EC 3.5.4.19). Catalysed by phosphoribosyl-AMP cyclohydrolase / phosphoribosyl-ATP pyrophosphohydrolase: hisIE.
(4) 5-(5-Phospho-D-ribosylaminoformimino)-1-(5-phosphoribosyl)-imidazole-4-carboxamide <=> N-(5'-Phospho-D-1'-ribulosylformimino)-5-amino-1-(5''-phospho-D-ribosyl)-4-imidazolecarboxamide (R04640, EC 5.3.1.16). Catalysed by phosphoribosylformimino-5-aminoimidazole carboxamide ribotide isomerase: hisA (PZ638_14665).
(5) N-(5'-Phospho-D-1'-ribulosylformimino)-5-amino-1-(5''-phospho-D-ribosyl)-4-imidazolecarboxamide <=> D-erythro-1-(Imidazol-4-yl)glycerol 3-phosphate. N-(5'-Phospho-D-1'-ribulosylformimino)-5-amino-1-(5''-phospho-D-ribosyl)-4-imidazolecarboxamide + L-Glutamine <=> D-erythro-1-(Imidazol-4-yl)glycerol 3-phosphate + 1-(5'-Phosphoribosyl)-5-amino-4-imidazolecarboxamide + L-Glutamate (R04558, EC 4.3.2.10). Catalysed by imidazole glycerol-phosphate synthase subunit HisF: hisF (PZ638_14670); imidazole glycerol-phosphate synthase subunit HisH: hisH (PZ638_14660).
(6) D-erythro-1-(Imidazol-4-yl)glycerol 3-phosphate <=> 3-(Imidazol-4-yl)-2-oxopropyl phosphate. D-erythro-1-(Imidazol-4-yl)glycerol 3-phosphate <=> 3-(Imidazol-4-yl)-2-oxopropyl phosphate + H2O (R03457, EC 4.2.1.19). Catalysed by imidazoleglycerol-phosphate dehydratase / histidinol-phosphatase: hisB (PZ638_14655).
(7) 3-(Imidazol-4-yl)-2-oxopropyl phosphate <=> L-Histidinol phosphate. L-Histidinol phosphate + 2-Oxoglutarate <=> 3-(Imidazol-4-yl)-2-oxopropyl phosphate + L-Glutamate (R03243, EC 2.6.1.9). Catalysed by histidinol-phosphate aminotransferase: PZ638_09310, hisC (PZ638_14650).
(8) L-Histidinol phosphate <=> L-Histidinol. L-Histidinol phosphate + H2O <=> L-Histidinol + Orthophosphate (R03013, EC 3.1.3.15). Catalysed by imidazoleglycerol-phosphate dehydratase / histidinol-phosphatase: hisB; histidinol-phosphatase: PZ638_02520.
(9) L-Histidinol <=> L-Histidinal. L-Histidinol + NAD+ <=> L-Histidinal + NADH + H+ (R03012, EC 1.1.1.23). Catalysed by histidinol dehydrogenase: hisD (PZ638_14645).
(10) L-Histidinal <=> L-Histidine. L-Histidinal + H2O + NAD+ <=> L-Histidine + NADH + H+ (R01163, EC 1.1.1.23). Catalysed by histidinol dehydrogenase: hisD.

[Reaction sequence 10]
(1) UDP-N-acetyl-alpha-D-glucosamine <=> UDP-3-O-(3-hydroxytetradecanoyl)-N-acetylglucosamine. (3R)-3-Hydroxytetradecanoyl-[acyl-carrier protein] + UDP-N-acetyl-alpha-D-glucosamine <=> Acyl-carrier protein + UDP-3-O-(3-hydroxytetradecanoyl)-N-acetylglucosamine (R04567, EC 2.3.1.129). Catalysed by UDP-N-acetylglucosamine acyltransferase: lpxA (PZ638_15865).
(2) UDP-3-O-(3-hydroxytetradecanoyl)-N-acetylglucosamine <=> UDP-3-O-(3-hydroxytetradecanoyl)-D-glucosamine. UDP-3-O-(3-hydroxytetradecanoyl)-N-acetylglucosamine + H2O <=> UDP-3-O-(3-hydroxytetradecanoyl)-D-glucosamine + Acetate (R04587, EC 3.5.1.108). Catalysed by UDP-3-O-[3-hydroxymyristoyl] N-acetylglucosamine deacetylase: lpxC (PZ638_06140).
(3) UDP-3-O-(3-hydroxytetradecanoyl)-D-glucosamine <=> UDP-2,3-bis(3-hydroxytetradecanoyl)glucosamine. UDP-3-O-(3-hydroxytetradecanoyl)-D-glucosamine + (3R)-3-Hydroxytetradecanoyl-[acyl-carrier protein] <=> UDP-2,3-bis(3-hydroxytetradecanoyl)glucosamine + Acyl-carrier protein (R04550, EC 2.3.1.191). Catalysed by UDP-3-O-[3-hydroxymyristoyl] glucosamine N-acyltransferase: lpxD (PZ638_15875).
(4) UDP-2,3-bis(3-hydroxytetradecanoyl)glucosamine <=> Lipid X. UDP-2,3-bis(3-hydroxytetradecanoyl)glucosamine + H2O <=> UMP + Lipid X (R04549, EC 3.6.1.54). Catalysed by UDP-2,3-diacylglucosamine hydrolase: lpxH (PZ638_05370).
(5) UDP-2,3-bis(3-hydroxytetradecanoyl)glucosamine + Lipid X <=> Lipid A disaccharide. UDP-2,3-bis(3-hydroxytetradecanoyl)glucosamine + Lipid X <=> UDP + Lipid A disaccharide (R04606, EC 2.4.1.182). Catalysed by lipid-A-disaccharide synthase: lpxB (PZ638_15860).
(6) Lipid A disaccharide <=> 2,3,2'3'-Tetrakis(3-hydroxytetradecanoyl)-D-glucosaminyl-1,6-beta-D-glucosamine 1,4'-bisphosphate. ATP + Lipid A disaccharide <=> ADP + 2,3,2'3'-Tetrakis(3-hydroxytetradecanoyl)-D-glucosaminyl-1,6-beta-D-glucosamine 1,4'-bisphosphate (R04657, EC 2.7.1.130). Catalysed by tetraacyldisaccharide 4'-kinase: lpxK (PZ638_14250).
(7) 2,3,2'3'-Tetrakis(3-hydroxytetradecanoyl)-D-glucosaminyl-1,6-beta-D-glucosamine 1,4'-bisphosphate <=> 3-Deoxy-D-manno-octulosonyl-lipid IV(A). 2,3,2'3'-Tetrakis(3-hydroxytetradecanoyl)-D-glucosaminyl-1,6-beta-D-glucosamine 1,4'-bisphosphate + CMP-3-deoxy-D-manno-octulosonate <=> 3-Deoxy-D-manno-octulosonyl-lipid IV(A) + CMP (R04658, EC 2.4.99.12). Catalysed by 3-deoxy-D-manno-octulosonic-acid transferase: waaA (PZ638_20460).
(8) 3-Deoxy-D-manno-octulosonyl-lipid IV(A) <=> KDO2-lipid IVA. 3-Deoxy-D-manno-octulosonyl-lipid IV(A) + CMP-3-deoxy-D-manno-octulosonate <=> KDO2-lipid IVA + CMP (R05074, EC 2.4.99.13). Catalysed by 3-deoxy-D-manno-octulosonic-acid transferase: waaA.
(9) KDO2-lipid IVA <=> Lauroyl-KDO2-lipid IV(A). Dodecanoyl-[acyl-carrier protein] + KDO2-lipid IVA <=> Lauroyl-KDO2-lipid IV(A) + Acyl-carrier protein (R05146, EC 2.3.1.241). Catalysed by Kdo2-lipid IVA lauroyltransferase/acyltransferase: PZ638_13595.
(10) Lauroyl-KDO2-lipid IV(A) <=> KDO2-lipid A. Tetradecanoyl-[acp] + Lauroyl-KDO2-lipid IV(A) <=> KDO2-lipid A + Acyl-carrier protein (R05075, EC 2.3.1.243). Catalysed by lauroyl-Kdo2-lipid IVA myristoyltransferase: lpxM (PZ638_11485).

[Reaction sequence 11]
(1) L-Aspartate <=> 4-Phospho-L-aspartate. ATP + L-Aspartate <=> ADP + 4-Phospho-L-aspartate (R00480, EC 2.7.2.4). Catalysed by aspartate kinase: lysC (PZ638_01975); bifunctional aspartokinase / homoserine dehydrogenase 1: thrA (PZ638_03125); bifunctional aspartokinase / homoserine dehydrogenase 2: PZ638_20105.
(2) 4-Phospho-L-aspartate <=> L-Aspartate 4-semialdehyde. L-Aspartate 4-semialdehyde + Orthophosphate + NADP+ <=> 4-Phospho-L-aspartate + NADPH + H+ (R02291, EC 1.2.1.11). Catalysed by aspartate-semialdehyde dehydrogenase: asd (PZ638_00040).
(3) L-Aspartate 4-semialdehyde <=> (2S,4S)-4-Hydroxy-2,3,4,5-tetrahydrodipicolinate. L-Aspartate 4-semialdehyde + Pyruvate <=> (2S,4S)-4-Hydroxy-2,3,4,5-tetrahydrodipicolinate + H2O (R10147, EC 4.3.3.7). Catalysed by 4-hydroxy-tetrahydrodipicolinate synthase: dapA (PZ638_09505), dapA (PZ638_11650), PZ638_18610.
(4) (2S,4S)-4-Hydroxy-2,3,4,5-tetrahydrodipicolinate <=> 2,3,4,5-Tetrahydrodipicolinate. 2,3,4,5-Tetrahydrodipicolinate + NAD+ + H2O <=> (2S,4S)-4-Hydroxy-2,3,4,5-tetrahydrodipicolinate + NADH + H+ (R04198, EC 1.17.1.8). Catalysed by 4-hydroxy-tetrahydrodipicolinate reductase: dapB (PZ638_03280). Alternatively: 2,3,4,5-Tetrahydrodipicolinate + NADP+ + H2O <=> (2S,4S)-4-Hydroxy-2,3,4,5-tetrahydrodipicolinate + NADPH + H+ (R04199, EC 1.17.1.8). Catalysed by 4-hydroxy-tetrahydrodipicolinate reductase: dapB.
(5) 2,3,4,5-Tetrahydrodipicolinate <=> N-Succinyl-2-L-amino-6-oxoheptanedioate. Succinyl-CoA + 2,3,4,5-Tetrahydrodipicolinate + H2O <=> CoA + N-Succinyl-2-L-amino-6-oxoheptanedioate (R04365, EC 2.3.1.117). Catalysed by 2,3,4,5-tetrahydropyridine-2,6-dicarboxylate N-succinyltransferase: dapD (PZ638_15940).
(6) N-Succinyl-2-L-amino-6-oxoheptanedioate <=> N-Succinyl-LL-2,6-diaminoheptanedioate. N-Succinyl-LL-2,6-diaminoheptanedioate + 2-Oxoglutarate <=> N-Succinyl-2-L-amino-6-oxoheptanedioate + L-Glutamate (R04475, EC 2.6.1.17). Catalysed by acetylornithine/N-succinyldiaminopimelate aminotransferase: PZ638_01465.
(7) N-Succinyl-LL-2,6-diaminoheptanedioate <=> LL-2,6-Diaminoheptanedioate. N-Succinyl-LL-2,6-diaminoheptanedioate + H2O <=> Succinate + LL-2,6-Diaminoheptanedioate (R02734, EC 3.5.1.18). Catalysed by succinyl-diaminopimelate desuccinylase: dapE (PZ638_09570).
(8) LL-2,6-Diaminoheptanedioate <=> meso-2,6-Diaminoheptanedioate (R02735, EC 5.1.1.7). Catalysed by diaminopimelate epimerase: dapF (PZ638_19485).
(9) meso-2,6-Diaminoheptanedioate <=> L-Lysine. meso-2,6-Diaminoheptanedioate <=> L-Lysine + CO2 (R00451, EC 4.1.1.20). Catalysed by diaminopimelate decarboxylase: PZ638_00130, lysA (PZ638_04310).

[Reaction sequence 12 (genes listed for only part of it)]
(1) L-Aspartate <=> 4-Phospho-L-aspartate. Reaction R00480 (lysC, thrA, PZ638_20105), as in step 1 of reaction sequence 11.
(2) 4-Phospho-L-aspartate <=> L-Aspartate 4-semialdehyde. Reaction R02291 (asd), as in step 2 of reaction sequence 11.
(3) L-Aspartate 4-semialdehyde <=> L-Homoserine. L-Homoserine + NAD+ <=> L-Aspartate 4-semialdehyde + NADH + H+ (R01773, EC 1.1.1.3). Catalysed by bifunctional aspartokinase / homoserine dehydrogenase 1: thrA; bifunctional aspartokinase / homoserine dehydrogenase 2: PZ638_20105. Alternatively: L-Homoserine + NADP+ <=> L-Aspartate 4-semialdehyde + NADPH + H+ (R01775, EC 1.1.1.3). Catalysed by bifunctional aspartokinase / homoserine dehydrogenase 1: thrA; bifunctional aspartokinase / homoserine dehydrogenase 2: PZ638_20105.
(4) L-Homoserine <=> O-Succinyl-L-homoserine. Succinyl-CoA + L-Homoserine <=> CoA + O-Succinyl-L-homoserine (R01777, EC 2.3.1.46). Catalysed by homoserine O-succinyltransferase/O-acetyltransferase: metA (PZ638_01910).
(5) O-Succinyl-L-homoserine <=> L-Cystathionine. O-Succinyl-L-homoserine + L-Cysteine <=> L-Cystathionine + Succinate (R03260, EC 2.5.1.48). Catalysed by cystathionine gamma-synthase: metB (PZ638_20110).
(6) From the product of step 3: L-Homoserine <=> O-Phospho-L-homoserine. ATP + L-Homoserine <=> ADP + O-Phospho-L-homoserine (R01771, EC 2.7.1.39). Catalysed by homoserine kinase: thrB (PZ638_03130).
(7) O-Phospho-L-homoserine <=> L-Cystathionine. Reaction R13363. No gene is listed for this step.
(8) L-Cystathionine <=> L-Homocysteine. L-Cystathionine + H2O <=> L-Homocysteine + Ammonia + Pyruvate (R01286, EC 4.4.1.13). Catalysed by cysteine-S-conjugate beta-lyase: metC (PZ638_03305), PZ638_05655, metC (PZ638_18595), metC (PZ638_19135).
(9) L-Homocysteine <=> L-Methionine. 5-Methyltetrahydrofolate + L-Homocysteine <=> Tetrahydrofolate + L-Methionine (R00946, EC 2.1.1.13). Catalysed by 5-methyltetrahydrofolate--homocysteine methyltransferase: metH (PZ638_01960). Alternatively: 5-Methyltetrahydropteroyltri-L-glutamate + L-Homocysteine <=> Tetrahydropteroyltri-L-glutamate + L-Methionine (R04405, EC 2.1.1.14). Catalysed by 5-methyltetrahydropteroyltriglutamate--homocysteine methyltransferase: metE (PZ638_02645), PZ638_10930.

[Reaction sequence 13]
(1) GTP <=> 2,5-Diamino-6-(5-phospho-D-ribosylamino)pyrimidin-4(3H)-one. GTP + 4 H2O <=> Formate + 2,5-Diamino-6-(5-phospho-D-ribosylamino)pyrimidin-4(3H)-one + 2 Orthophosphate (R00425, EC 3.5.4.25). Catalysed by GTP cyclohydrolase II: ribA (PZ638_10420).
(2) 2,5-Diamino-6-(5-phospho-D-ribosylamino)pyrimidin-4(3H)-one <=> 5-Amino-6-(5'-phosphoribosylamino)uracil. 2,5-Diamino-6-(5-phospho-D-ribosylamino)pyrimidin-4(3H)-one + H2O <=> 5-Amino-6-(5'-phosphoribosylamino)uracil + Ammonia (R03459, EC 3.5.4.26). Catalysed by diaminohydroxyphosphoribosylaminopyrimidine deaminase / 5-amino-6-(5-phosphoribosylamino)uracil reductase: ribD (PZ638_03455).
(3) 5-Amino-6-(5'-phosphoribosylamino)uracil <=> 5-Amino-6-(5'-phospho-D-ribitylamino)uracil. 5-Amino-6-(5'-phospho-D-ribitylamino)uracil + NADP+ <=> 5-Amino-6-(5'-phosphoribosylamino)uracil + NADPH + H+ (R03458, EC 1.1.1.193). Catalysed by diaminohydroxyphosphoribosylaminopyrimidine deaminase / 5-amino-6-(5-phosphoribosylamino)uracil reductase: ribD.
(4) 5-Amino-6-(5'-phospho-D-ribitylamino)uracil <=> 5-Amino-6-(1-D-ribitylamino)uracil. 5-Amino-6-(5'-phospho-D-ribitylamino)uracil + H2O <=> 5-Amino-6-(1-D-ribitylamino)uracil + Orthophosphate (R07280, EC 3.1.3.104). Catalysed by FMN hydrolase / 5-amino-6-(5-phospho-D-ribitylamino)uracil phosphatase: yigB (PZ638_19470).
(5) New starting compound: D-Ribulose 5-phosphate <=> L-3,4-Dihydroxybutan-2-one 4-phosphate. D-Ribulose 5-phosphate <=> L-3,4-Dihydroxybutan-2-one 4-phosphate + Formate (R07281, EC 4.1.99.12). Catalysed by 3,4-dihydroxy 2-butanone 4-phosphate synthase: ribB (PZ638_16245).
(6) 5-Amino-6-(1-D-ribitylamino)uracil + L-3,4-Dihydroxybutan-2-one 4-phosphate <=> 6,7-Dimethyl-8-(D-ribityl)lumazine. 5-Amino-6-(1-D-ribitylamino)uracil + L-3,4-Dihydroxybutan-2-one 4-phosphate <=> 6,7-Dimethyl-8-(D-ribityl)lumazine + 2 H2O + Orthophosphate (R04457, EC 2.5.1.78). Catalysed by 6,7-dimethyl-8-ribityllumazine synthase: ribE (PZ638_03460).
(7) 6,7-Dimethyl-8-(D-ribityl)lumazine <=> Riboflavin. 2 6,7-Dimethyl-8-(D-ribityl)lumazine <=> Riboflavin + 5-Amino-6-(1-D-ribitylamino)uracil (R00066, EC 2.5.1.9). Catalysed by riboflavin synthase: PZ638_12295.
(8) Riboflavin <=> FMN. ATP + Riboflavin <=> ADP + FMN (R00549, EC 2.7.1.26). Catalysed by riboflavin kinase / FMN adenylyltransferase: ribF (PZ638_03255).
(9) FMN <=> FAD. ATP + FMN <=> Diphosphate + FAD (R00161, EC 2.7.7.2). Catalysed by riboflavin kinase / FMN adenylyltransferase: ribF.

[Reaction sequence 14]
(1) Chorismate <=> Isochorismate (R01717, EC 5.4.4.2). Catalysed by menaquinone-specific isochorismate synthase: PZ638_08255.
(2) Isochorismate <=> 2-Succinyl-5-enolpyruvyl-6-hydroxy-3-cyclohexene-1-carboxylate. Isochorismate + 2-Oxoglutarate <=> 2-Succinyl-5-enolpyruvyl-6-hydroxy-3-cyclohexene-1-carboxylate + CO2 (R08165, EC 2.2.1.9). Catalysed by 2-succinyl-5-enolpyruvyl-6-hydroxy-3-cyclohexene-1-carboxylate synthase: menD (PZ638_08260).
(3) 2-Succinyl-5-enolpyruvyl-6-hydroxy-3-cyclohexene-1-carboxylate <=> (1R,6R)-6-Hydroxy-2-succinylcyclohexa-2,4-diene-1-carboxylate. 2-Succinyl-5-enolpyruvyl-6-hydroxy-3-cyclohexene-1-carboxylate <=> (1R,6R)-6-Hydroxy-2-succinylcyclohexa-2,4-diene-1-carboxylate + Pyruvate (R08166, EC 4.2.99.20). Catalysed by 2-succinyl-6-hydroxy-2,4-cyclohexadiene-1-carboxylate synthase: menH (PZ638_08265).
(4) (1R,6R)-6-Hydroxy-2-succinylcyclohexa-2,4-diene-1-carboxylate <=> 2-Succinylbenzoate. 2-Succinylbenzoate + H2O <=> (1R,6R)-6-Hydroxy-2-succinylcyclohexa-2,4-diene-1-carboxylate (R04031, EC 4.2.1.113). Catalysed by o-succinylbenzoate synthase: menC (PZ638_08275).
(5) 2-Succinylbenzoate <=> 2-Succinylbenzoyl-CoA. ATP + 2-Succinylbenzoate + CoA <=> AMP + Diphosphate + 2-Succinylbenzoyl-CoA (R04030, EC 6.2.1.26). Catalysed by o-succinylbenzoate---CoA ligase: menE (PZ638_08280).
(6) 2-Succinylbenzoyl-CoA <=> 1,4-Dihydroxy-2-naphthoyl-CoA. 2-Succinylbenzoyl-CoA <=> 1,4-Dihydroxy-2-naphthoyl-CoA + H2O (R07263, EC 4.1.3.36). Catalysed by naphthoate synthase: menB (PZ638_08270).
(7) 1,4-Dihydroxy-2-naphthoyl-CoA <=> 1,4-Dihydroxy-2-naphthoate. 1,4-Dihydroxy-2-naphthoyl-CoA + H2O <=> 1,4-Dihydroxy-2-naphthoate + CoA (R07262, EC 3.1.2.28). Catalysed by 1,4-dihydroxy-2-naphthoyl-CoA hydrolase: menI (PZ638_12365).
(8) 1,4-Dihydroxy-2-naphthoate + all-trans-Polyprenyl diphosphate <=> Demethylmenaquinol. all-trans-Polyprenyl diphosphate + 1,4-Dihydroxy-2-naphthoate <=> Demethylmenaquinol + Diphosphate + CO2 (R10757, EC 2.5.1.74). Catalysed by 1,4-dihydroxy-2-naphthoate polyprenyltransferase: PZ638_20150.
(9) Demethylmenaquinol <=> Menaquinol. Demethylmenaquinol + S-Adenosyl-L-methionine <=> Menaquinol + S-Adenosyl-L-homocysteine (R09736, EC 2.1.1.163). Catalysed by demethylmenaquinone methyltransferase / 2-methoxy-6-polyprenyl-1,4-benzoquinol methylase: ubiE (PZ638_02710).

[Reaction sequence 15]
(1) Chorismate <=> 4-Hydroxybenzoate. 4-Hydroxybenzoate + Pyruvate <=> Chorismate (R01302, EC 4.1.3.40). Catalysed by chorismate lyase: ubiC (PZ638_01985).
(2) 4-Hydroxybenzoate + all-trans-Polyprenyl diphosphate <=> 4-Hydroxy-3-polyprenylbenzoate. all-trans-Polyprenyl diphosphate + 4-Hydroxybenzoate <=> 4-Hydroxy-3-polyprenylbenzoate + Diphosphate (R05000, EC 2.5.1.39). Catalysed by 4-hydroxybenzoate polyprenyltransferase: ubiA (PZ638_01990).
(3) 4-Hydroxy-3-polyprenylbenzoate <=> 2-Polyprenylphenol. 2-Polyprenylphenol + CO2 <=> 4-Hydroxy-3-polyprenylbenzoate (R04985, EC 4.1.1.98). Catalysed by 4-hydroxy-3-polyprenylbenzoate decarboxylase: ubiD (PZ638_02750); flavin prenyltransferase: PZ638_08065.
(4) 2-Polyprenylphenol <=> 2-Polyprenyl-6-hydroxyphenol. 2-Polyprenylphenol + NADPH + H+ + Oxygen <=> 2-Polyprenyl-6-hydroxyphenol + NADP+ + H2O (R08768, EC 1.14.13.240). Catalysed by 2-polyprenylphenol 6-hydroxylase: ubiI (PZ638_06380).
(5) 2-Polyprenyl-6-hydroxyphenol <=> 2-Polyprenyl-6-methoxyphenol. 2-Polyprenyl-6-hydroxyphenol + S-Adenosyl-L-methionine <=> 2-Polyprenyl-6-methoxyphenol + S-Adenosyl-L-homocysteine (R08769, EC 2.1.1.222). Catalysed by 2-polyprenyl-6-hydroxyphenyl methylase / 3-demethylubiquinone-9 3-methyltransferase: ubiG (PZ638_08325).
(6) 2-Polyprenyl-6-methoxyphenol <=> 2-Methoxy-6-all-trans-polyprenyl-1,4-benzoquinol. 2-Polyprenyl-6-methoxyphenol + Oxygen <=> 2-Methoxy-6-all-trans-polyprenyl-1,4-benzoquinol + H2O (R12658, EC 1.14.13.-). Catalysed by 2-octaprenyl-6-methoxyphenol hydroxylase: ubiH (PZ638_06375).
(7) 2-Methoxy-6-all-trans-polyprenyl-1,4-benzoquinol <=> 5-Methoxy-2-methyl-3-(all-trans-polyprenyl)benzene-1,4-diol. S-Adenosyl-L-methionine + 2-Methoxy-6-all-trans-polyprenyl-1,4-benzoquinol <=> S-Adenosyl-L-homocysteine + 5-Methoxy-2-methyl-3-(all-trans-polyprenyl)benzene-1,4-diol (R09737, EC 2.1.1.201). Catalysed by demethylmenaquinone methyltransferase / 2-methoxy-6-polyprenyl-1,4-benzoquinol methylase: ubiE.
(8) 5-Methoxy-2-methyl-3-(all-trans-polyprenyl)benzene-1,4-diol <=> 3-Demethylubiquinol. 5-Methoxy-2-methyl-3-(all-trans-polyprenyl)benzene-1,4-diol + Reduced acceptor + Oxygen <=> 3-Demethylubiquinol + Acceptor + H2O (R12067, EC 1.14.99.60). Catalysed by 3-demethoxyubiquinol 3-hydroxylase: ubiF (PZ638_15465).
(9) 3-Demethylubiquinol <=> Ubiquinol. S-Adenosyl-L-methionine + 3-Demethylubiquinol <=> S-Adenosyl-L-homocysteine + Ubiquinol (R12657, EC 2.1.1.64). Catalysed by 2-polyprenyl-6-hydroxyphenyl methylase / 3-demethylubiquinone-9 3-methyltransferase: ubiG.

[Reaction sequence 16]
(1) D-Glyceraldehyde 3-phosphate + Pyruvate <=> 1-Deoxy-D-xylulose 5-phosphate. Pyruvate + D-Glyceraldehyde 3-phosphate <=> 1-Deoxy-D-xylulose 5-phosphate + CO2 (R05636, EC 2.2.1.7). Catalysed by 1-deoxy-D-xylulose-5-phosphate synthase: dxs (PZ638_03540).
(2) 1-Deoxy-D-xylulose 5-phosphate <=> 2-C-Methyl-D-erythritol 4-phosphate. 2-C-Methyl-D-erythritol 4-phosphate + NADP+ <=> 1-Deoxy-D-xylulose 5-phosphate + NADPH + H+ (R05688, EC 1.1.1.267). Catalysed by 1-deoxy-D-xylulose-5-phosphate reductoisomerase: ispC (PZ638_15905).
(3) 2-C-Methyl-D-erythritol 4-phosphate <=> 4-(Cytidine 5'-diphospho)-2-C-methyl-D-erythritol. 2-C-Methyl-D-erythritol 4-phosphate + CTP <=> 4-(Cytidine 5'-diphospho)-2-C-methyl-D-erythritol + Diphosphate (R05633, EC 2.7.7.60). Catalysed by 2-C-methyl-D-erythritol 4-phosphate cytidylyltransferase: ispD (PZ638_04690).
(4) 4-(Cytidine 5'-diphospho)-2-C-methyl-D-erythritol <=> 2-Phospho-4-(cytidine 5'-diphospho)-2-C-methyl-D-erythritol. 4-(Cytidine 5'-diphospho)-2-C-methyl-D-erythritol + ATP <=> 2-Phospho-4-(cytidine 5'-diphospho)-2-C-methyl-D-erythritol + ADP (R05634, EC 2.7.1.148). Catalysed by 4-diphosphocytidyl-2-C-methyl-D-erythritol kinase: ispE (PZ638_11730).
(5) 2-Phospho-4-(cytidine 5'-diphospho)-2-C-methyl-D-erythritol <=> 2-C-Methyl-D-erythritol 2,4-cyclodiphosphate. 2-Phospho-4-(cytidine 5'-diphospho)-2-C-methyl-D-erythritol <=> 2-C-Methyl-D-erythritol 2,4-cyclodiphosphate + CMP (R05637, EC 4.6.1.12). Catalysed by 2-C-methyl-D-erythritol 2,4-cyclodiphosphate synthase: ispF (PZ638_04695).
(6) 2-C-Methyl-D-erythritol 2,4-cyclodiphosphate <=> 1-Hydroxy-2-methyl-2-butenyl 4-diphosphate. 2-C-Methyl-D-erythritol 2,4-cyclodiphosphate + 2 Reduced ferredoxin <=> 1-Hydroxy-2-methyl-2-butenyl 4-diphosphate + H2O + 2 Oxidized ferredoxin (R08689, EC 1.17.7.1). Catalysed by (E)-4-hydroxy-3-methylbut-2-enyl-diphosphate synthase: ispG (PZ638_07600). Alternatively: 1-Hydroxy-2-methyl-2-butenyl 4-diphosphate + H2O + Oxidized flavodoxin <=> 2-C-Methyl-D-erythritol 2,4-cyclodiphosphate + Reduced flavodoxin (R10859, EC 1.17.7.3). Catalysed by (E)-4-hydroxy-3-methylbut-2-enyl-diphosphate synthase: ispG.
(7) 1-Hydroxy-2-methyl-2-butenyl 4-diphosphate <=> Isopentenyl diphosphate. 1-Hydroxy-2-methyl-2-butenyl 4-diphosphate + 2 Reduced ferredoxin + 2 H+ <=> Isopentenyl diphosphate + 2 Oxidized ferredoxin + H2O (R05884, EC 1.17.7.4). Catalysed by 4-hydroxy-3-methylbut-2-en-1-yl diphosphate reductase: ispH (PZ638_03275).
(8) Isopentenyl diphosphate <=> Dimethylallyl diphosphate (R01123, EC 5.3.3.2). Catalysed by isopentenyl-diphosphate Delta-isomerase: idi (PZ638_02815).

[Reaction sequence 17]
(1) Phenylacetic acid <=> Phenylacetyl-CoA. ATP + Phenylacetic acid + CoA <=> AMP + Diphosphate + Phenylacetyl-CoA (R02539, EC 6.2.1.30). Catalysed by phenylacetate-CoA ligase: paaK (PZ638_00850).
(2) Phenylacetyl-CoA <=> 2-(1,2-Epoxy-1,2-dihydrophenyl)acetyl-CoA. Phenylacetyl-CoA + Oxygen + NADPH + H+ <=> 2-(1,2-Epoxy-1,2-dihydrophenyl)acetyl-CoA + H2O + NADP+ (R09838, EC 1.14.13.149). Catalysed by ring-1,2-phenylacetyl-CoA epoxidase subunit PaaA: paaA (PZ638_00900); ring-1,2-phenylacetyl-CoA epoxidase subunit PaaB: paaB (PZ638_00895); ring-1,2-phenylacetyl-CoA epoxidase subunit PaaC: paaC (PZ638_00890); ring-1,2-phenylacetyl-CoA epoxidase subunit PaaD: paaD (PZ638_00885); ring-1,2-phenylacetyl-CoA epoxidase subunit PaaE: paaE (PZ638_00880).
(3) 2-(1,2-Epoxy-1,2-dihydrophenyl)acetyl-CoA <=> 2-Oxepin-2(3H)-ylideneacetyl-CoA (R09837, EC 5.3.3.18). Catalysed by 2-(1,2-epoxy-1,2-dihydrophenyl)acetyl-CoA isomerase: paaG (PZ638_00870).
(4) 2-Oxepin-2(3H)-ylideneacetyl-CoA <=> 3-Oxo-5,6-dehydrosuberyl-CoA semialdehyde. 2-Oxepin-2(3H)-ylideneacetyl-CoA + H2O <=> 3-Oxo-5,6-dehydrosuberyl-CoA semialdehyde (R09836, EC 3.3.2.12). Catalysed by oxepin-CoA hydrolase / 3-oxo-5,6-dehydrosuberyl-CoA semialdehyde dehydrogenase: paaZ (PZ638_00905).
(5) 3-Oxo-5,6-dehydrosuberyl-CoA semialdehyde <=> 3-Oxo-5,6-dehydrosuberyl-CoA. 3-Oxo-5,6-dehydrosuberyl-CoA semialdehyde + NADP+ + H2O <=> 3-Oxo-5,6-dehydrosuberyl-CoA + NADPH + H+ (R09820, EC 1.2.1.91). Catalysed by oxepin-CoA hydrolase / 3-oxo-5,6-dehydrosuberyl-CoA semialdehyde dehydrogenase: paaZ.
(6) 3-Oxo-5,6-dehydrosuberyl-CoA <=> 5-Carboxy-2-pentenoyl-CoA. 3-Oxo-5,6-dehydrosuberyl-CoA + CoA <=> 5-Carboxy-2-pentenoyl-CoA + Acetyl-CoA (R09839, EC 2.3.1.223). Catalysed by 3-oxo-5,6-didehydrosuberyl-CoA/3-oxoadipyl-CoA thiolase: pcaF (PZ638_00855); 2-(1,2-epoxy-1,2-dihydrophenyl)acetyl-CoA isomerase: paaG.
(7) 5-Carboxy-2-pentenoyl-CoA <=> (3S)-3-Hydroxyadipyl-CoA. 5-Carboxy-2-pentenoyl-CoA + H2O <=> (3S)-3-Hydroxyadipyl-CoA (R06942, EC 4.2.1.17). Catalysed by enoyl-CoA hydratase: paaF; 3-hydroxyacyl-CoA dehydrogenase / enoyl-CoA hydratase / 3-hydroxybutyryl-CoA epimerase: fadJ; 3-hydroxyacyl-CoA dehydrogenase / enoyl-CoA hydratase / 3-hydroxybutyryl-CoA epimerase / enoyl-CoA isomerase: fadB.
(8) (3S)-3-Hydroxyadipyl-CoA <=> 3-Oxoadipyl-CoA. (3S)-3-Hydroxyadipyl-CoA + NAD+ <=> 3-Oxoadipyl-CoA + NADH + H+ (R06941, EC 1.1.1.157, 1.1.1.35). Catalysed by 3-hydroxybutyryl-CoA dehydrogenase: PZ638_00865; 3-hydroxyacyl-CoA dehydrogenase / enoyl-CoA hydratase / 3-hydroxybutyryl-CoA epimerase: fadJ; 3-hydroxyacyl-CoA dehydrogenase / enoyl-CoA hydratase / 3-hydroxybutyryl-CoA epimerase / enoyl-CoA isomerase: fadB.
(9) 3-Oxoadipyl-CoA <=> Succinyl-CoA. Succinyl-CoA + Acetyl-CoA <=> CoA + 3-Oxoadipyl-CoA (R00829, EC 2.3.1.16, 2.3.1.174). Catalysed by acetyl-CoA acyltransferase: fadA, fadI; 3-oxo-5,6-didehydrosuberyl-CoA/3-oxoadipyl-CoA thiolase: pcaF.

[Reaction sequence 18 (genes listed for only part of it)]
(1) Sulfur-carrier protein <=> Adenylyl-[sulfur-carrier protein]. Sulfur-carrier protein + ATP <=> Adenylyl-[sulfur-carrier protein] + Diphosphate (R07459, EC 2.7.7.73). Catalysed by sulfur carrier protein ThiS adenylyltransferase: PZ638_01800.
(2) Adenylyl-[sulfur-carrier protein] <=> Thiocarboxy-[sulfur-carrier protein]. [Enzyme]-S-sulfanylcysteine + Adenylyl-[sulfur-carrier protein] + Reduced acceptor <=> AMP + Thiocarboxy-[sulfur-carrier protein] + [Enzyme]-cysteine + Acceptor (R07461, EC 2.8.1.4). Catalysed by tRNA uracil 4-sulfurtransferase: thiI (PZ638_03555).
(3) New starting compound: L-Tyrosine <=> Iminoglycine. L-Tyrosine + S-Adenosyl-L-methionine + Reduced acceptor <=> Iminoglycine + 4-Cresol + 5'-Deoxyadenosine + L-Methionine + Acceptor (R10246, EC 4.1.99.19). Catalysed by 2-iminoacetate synthase: thiH (PZ638_01785).
(4) 1-Deoxy-D-xylulose 5-phosphate + Iminoglycine + Thiocarboxy-[sulfur-carrier protein] <=> 2-[(2R,5Z)-2-Carboxy-4-methylthiazol-5(2H)-ylidene]ethyl phosphate. 1-Deoxy-D-xylulose 5-phosphate + Iminoglycine + Thiocarboxy-[sulfur-carrier protein] <=> 2-[(2R,5Z)-2-Carboxy-4-methylthiazol-5(2H)-ylidene]ethyl phosphate + Sulfur-carrier protein + 2 H2O (R10247, EC 2.8.1.10). Catalysed by thiazole synthase: PZ638_01790.
(5) 2-[(2R,5Z)-2-Carboxy-4-methylthiazol-5(2H)-ylidene]ethyl phosphate <=> 2-(2-Carboxy-4-methylthiazol-5-yl)ethyl phosphate. Reaction R09977. No gene is listed for this step.
(6) New starting compound: Aminoimidazole ribotide <=> 4-Amino-2-methyl-5-(phosphooxymethyl)pyrimidine. Aminoimidazole ribotide + S-Adenosyl-L-methionine <=> 4-Amino-2-methyl-5-(phosphooxymethyl)pyrimidine + 5'-Deoxyadenosine + L-Methionine + Formate + CO (R03472, EC 4.1.99.17). Catalysed by phosphomethylpyrimidine synthase: thiC (PZ638_01810).
(7) 4-Amino-2-methyl-5-(phosphooxymethyl)pyrimidine <=> 4-Amino-5-hydroxymethyl-2-methylpyrimidine diphosphate. ATP + 4-Amino-2-methyl-5-(phosphooxymethyl)pyrimidine <=> ADP + 4-Amino-5-hydroxymethyl-2-methylpyrimidine diphosphate (R04509, EC 2.7.4.7). Catalysed by hydroxymethylpyrimidine/phosphomethylpyrimidine kinase: thiD (PZ638_09390).
(8) 4-Amino-5-hydroxymethyl-2-methylpyrimidine diphosphate + 2-(2-Carboxy-4-methylthiazol-5-yl)ethyl phosphate <=> Thiamin monophosphate. 4-Amino-5-hydroxymethyl-2-methylpyrimidine diphosphate + 2-(2-Carboxy-4-methylthiazol-5-yl)ethyl phosphate <=> Thiamin monophosphate + Diphosphate + CO2 (R10712, EC 2.5.1.3). Catalysed by thiamine-phosphate pyrophosphorylase: thiE (PZ638_01805).
(9) Thiamin monophosphate <=> Thiamin diphosphate. ATP + Thiamin monophosphate <=> ADP + Thiamin diphosphate (R00617, EC 2.7.4.16). Catalysed by thiamine-monophosphate kinase: thiL (PZ638_03470).

[Reaction sequence 19]
(1) ADP <=> dADP. dADP + Thioredoxin disulfide + H2O <=> Thioredoxin + ADP (R02017, EC 1.17.4.1). Catalysed by ribonucleoside-diphosphate reductase alpha chain: nrdA (PZ638_08320), nrdE (PZ638_15645); ribonucleoside-diphosphate reductase beta chain: nrdB (PZ638_08315), nrdF (PZ638_15650).
(2) dADP <=> dATP. ATP + dADP <=> ADP + dATP (R01137, EC 2.7.4.6). Catalysed by nucleoside-diphosphate kinase: ndk (PZ638_07585).

This pathway is Metabolic pathways - Providencia hangzhouensis.
KEGG pathway phag01100
